A KEGG organism pathway
Organism: Linepithema humile (Argentine ant) (Eukaryotes > Animals > Insects > Hymenoptera)
Projected from a reference pathway through KEGG orthologs, so not all of it need apply to this organism.

## Reaction sequence 1
(1) Oxaloacetate + Acetyl-CoA => Citrate. Citrate + CoA <=> Acetyl-CoA + H2O + Oxaloacetate (R00351, EC 2.3.3.1). Catalysed by citrate synthase: kdn (105668941), 105673478.
(2) Citrate => Isocitrate. Citrate <=> cis-Aconitate + H2O (R01325, EC 4.2.1.3). Catalysed by aconitate hydratase: 105672541, 105673818. Then: Isocitrate <=> cis-Aconitate + H2O (R01900, EC 4.2.1.3). Catalysed by aconitate hydratase: 105672541, 105673818. Alternatively: Citrate <=> Isocitrate (R01324, EC 4.2.1.3). Catalysed by aconitate hydratase: 105672541, 105673818.
(3) Isocitrate => 2-Oxoglutarate. Isocitrate + NADP+ <=> Oxalosuccinate + NADPH + H+ (R01899, EC 1.1.1.42). Catalysed by isocitrate dehydrogenase: Idh (105670311). Then: Oxalosuccinate <=> 2-Oxoglutarate + CO2 (R00268, EC 1.1.1.42). Catalysed by isocitrate dehydrogenase: Idh. Alternatively: Isocitrate + NADP+ <=> 2-Oxoglutarate + CO2 + NADPH + H+ (R00267, EC 1.1.1.42). Catalysed by isocitrate dehydrogenase: Idh. Alternatively: Isocitrate + NAD+ <=> 2-Oxoglutarate + CO2 + NADH + H+ (R00709, EC 1.1.1.41). Catalysed by isocitrate dehydrogenase (NAD+): Idh3g (105668819), Idh3a (105678292), Idh3b (105679133).

## Further reactions
* 3-Methyl-2-oxobutanoic acid <=> L-Valine. L-Valine + 2-Oxoglutarate <=> 3-Methyl-2-oxobutanoic acid + L-Glutamate (R01214, EC 2.6.1.42). Catalysed by branched-chain amino acid aminotransferase: Bcat (105674248).
* (S)-3-Methyl-2-oxopentanoic acid <=> L-Isoleucine. L-Isoleucine + 2-Oxoglutarate <=> (S)-3-Methyl-2-oxopentanoic acid + L-Glutamate (R02199, EC 2.6.1.42). Catalysed by branched-chain amino acid aminotransferase: Bcat.
* N-Acetylornithine => L-Ornithine. N-Acetylornithine + H2O <=> Acetate + L-Ornithine (R00669, EC 3.5.1.14). Catalysed by aminoacylase: 105669821.
* 2-Oxoglutarate <=> L-Glutamate. L-Alanine + 2-Oxoglutarate <=> Pyruvate + L-Glutamate (R00258, EC 2.6.1.2). Catalysed by alanine transaminase: 105676745.
* Links 2-Oxoglutarate + L-Phenylalanine and L-Glutamate + Phenylpyruvate. L-Phenylalanine + 2-Oxoglutarate <=> Phenylpyruvate + L-Glutamate (R00694, EC 2.6.1.1). Catalysed by aspartate aminotransferase, cytoplasmic: Got1 (105677263); aspartate aminotransferase, mitochondrial: Got2 (105667557).
* Links 2-Oxoglutarate + L-Tyrosine and L-Glutamate + 3-(4-Hydroxyphenyl)pyruvate. L-Tyrosine + 2-Oxoglutarate <=> 3-(4-Hydroxyphenyl)pyruvate + L-Glutamate (R00734, EC 2.6.1.1). Catalysed by aspartate aminotransferase, cytoplasmic: Got1; aspartate aminotransferase, mitochondrial: Got2.
* 2-Oxoglutarate => Succinyl-CoA. 2-Oxoglutarate + CoA + NAD+ <=> Succinyl-CoA + CO2 + NADH + H+ (R08549, EC 1.2.1.105). Catalysed by 2-oxoglutarate dehydrogenase E1 component: Nc73EF (105668325), 105677959; dihydrolipoyl dehydrogenase: 105667640; 2-oxoglutarate dehydrogenase E2 component (dihydrolipoamide succinyltransferase): 105676001.
* 2-Oxoadipate => Glutaryl-CoA. 2-Oxoadipate + CoA + NAD+ <=> Glutaryl-CoA + CO2 + NADH + H+ (R01933, EC 1.2.1.-). Catalysed by dihydrolipoyl dehydrogenase: 105667640; 2-oxoglutarate dehydrogenase E2 component (dihydrolipoamide succinyltransferase): 105676001; 2-oxoadipate dehydrogenase E1 component: 105671323.
* 2-Oxoadipate <=> L-2-Aminoadipate. L-2-Aminoadipate + 2-Oxoglutarate <=> 2-Oxoadipate + L-Glutamate (R01939, EC 2.6.1.39). Catalysed by kynurenine/2-aminoadipate aminotransferase: 105669318, 105674064.
* Pyruvate => Acetyl-CoA. Pyruvate + CoA + NAD+ <=> Acetyl-CoA + CO2 + NADH + H+ (R00209, EC 1.2.1.104). Catalysed by pyruvate dehydrogenase E1 component subunit alpha: 105667497, 105679856; pyruvate dehydrogenase E1 component subunit beta: 105674247, Pdhb (105675422); dihydrolipoyl dehydrogenase: 105667640; pyruvate dehydrogenase E2 component (dihydrolipoyllysine-residue acetyltransferase): muc (105669637), 105674260.
* 3-Methyl-2-oxobutanoic acid => 2-Methylpropanoyl-CoA. 3-Methyl-2-oxobutanoic acid + CoA + NAD+ <=> 2-Methylpropanoyl-CoA + CO2 + NADH + H+ (R01210, EC 1.2.1.25). Catalysed by 2-oxoisovalerate dehydrogenase E1 component subunit alpha: BckdhA (105668893); 2-oxoisovalerate dehydrogenase E1 component subunit beta: BckdhB (105673874); dihydrolipoyl dehydrogenase: 105667640; 2-oxoisovalerate dehydrogenase E2 component (dihydrolipoyl transacylase): Dbct (105676749).
* 2-Oxobutanoate <=> (S)-2-Aminobutanoate. (S)-2-Aminobutanoate + 2-Oxoglutarate <=> 2-Oxobutanoate + L-Glutamate (R10991, EC 2.6.1.42). Catalysed by branched-chain amino acid aminotransferase: Bcat.
* (S)-3-Methyl-2-oxopentanoic acid => (S)-2-Methylbutanoyl-CoA. (S)-3-Methyl-2-oxopentanoic acid + CoA + NAD+ <=> (S)-2-Methylbutanoyl-CoA + CO2 + NADH + H+ (R03171, EC 1.2.1.25). Catalysed by 2-oxoisovalerate dehydrogenase E1 component subunit alpha: BckdhA; 2-oxoisovalerate dehydrogenase E1 component subunit beta: BckdhB; dihydrolipoyl dehydrogenase: 105667640; 2-oxoisovalerate dehydrogenase E2 component (dihydrolipoyl transacylase): Dbct.
* Oxaloacetate <=> L-Aspartate. L-Aspartate + 2-Oxoglutarate <=> Oxaloacetate + L-Glutamate (R00355, EC 2.6.1.1). Catalysed by aspartate aminotransferase, cytoplasmic: Got1; aspartate aminotransferase, mitochondrial: Got2.
* 4-Methyl-2-oxopentanoate <=> L-Leucine. L-Leucine + 2-Oxoglutarate <=> 4-Methyl-2-oxopentanoate + L-Glutamate (R01090, EC 2.6.1.42). Catalysed by branched-chain amino acid aminotransferase: Bcat.
* 4-Methyl-2-oxopentanoate => 3-Methylbutanoyl-CoA. 4-Methyl-2-oxopentanoate + CoA + NAD+ <=> 3-Methylbutanoyl-CoA + CO2 + NADH + H+ (R01651, EC 1.2.1.25). Catalysed by 2-oxoisovalerate dehydrogenase E1 component subunit alpha: BckdhA; 2-oxoisovalerate dehydrogenase E1 component subunit beta: BckdhB; dihydrolipoyl dehydrogenase: 105667640; 2-oxoisovalerate dehydrogenase E2 component (dihydrolipoyl transacylase): Dbct.
* Links 2-Oxo-5-methylthiopentanoic acid and Homomethionine. 2-Oxo-5-methylthiopentanoic acid + L-Amino acid <=> Homomethionine + 2-Oxo acid (R08622, EC 2.6.1.-). Catalysed by branched-chain amino acid aminotransferase: Bcat.
* Links 2-Oxo-6-methylthiohexanoic acid and Dihomomethionine. 2-Oxo-6-methylthiohexanoic acid + L-Amino acid <=> Dihomomethionine + 2-Oxo acid (R08626, EC 2.6.1.-). Catalysed by branched-chain amino acid aminotransferase: Bcat.

The pathway described above: 2-Oxocarboxylic acid metabolism - Linepithema humile (Argentine ant)
KEGG pathway lhu01210
Class: Pathway map

## Modules complete in this genome
* Citrate cycle, first carbon oxidation, oxaloacetate => 2-oxoglutarate (M00010)
* Citrate cycle, second carbon oxidation, 2-oxoglutarate => oxaloacetate (M00011)
* Pyruvate oxidation, pyruvate => acetyl-CoA (M00307)
